Purine and Pyrimidine Biosynthesis in an organism or community that the file does not name
Subsystem of SRR9275538.asm1 (Gibbons-Lab/2021_microbiome_course_data), a genome-scale metabolic model of an organism or community that the file does not name. It holds 28 reactions and 32 genes.
The model file names no subsystems; reactions are grouped by the subsystem or pathway that their identifiers have in BiGG, VMH, KEGG or MetaCyc, so a group may be only a fragment of its pathway.

1. Adenylosuccinate synthase, EC 6.3.4.4
   L-Aspartate + GTP + IMP -> N6-(1,2-Dicarboxyethyl)-AMP + GDP + 2 H+ + Phosphate  (cytosol)
   Genes: k141_86_6
   Rhea 15753, 15754; KEGG R01135; MetaNetX MNXR95495

2. Adenylsuccinate lyase, EC 4.3.2.2
   N6-(1,2-Dicarboxyethyl)-AMP <-> AMP + Fumarate  (cytosol)
   Genes: k141_27_98 or k141_39_22
   Rhea 16853, 16854; KEGG R01083; MetaNetX MNXR95493

3. Adenylosuccinate lyase, EC 4.3.2.2
   (S)-2-[5-Amino-1-(5-phospho-D-ribosyl)imidazole-4-carboxamido]succinate <-> 5-Amino-1-(5-Phospho-D-ribosyl)imidazole-4-carboxamide + Fumarate  (cytosol)
   Genes: k141_27_98 or k141_39_22
   Rhea 23920, 23921; KEGG R04559; MetaNetX MNXR108966

4. Phosphoribosylaminoimidazolecarboxamide formyltransferase, EC 2.1.2.3
   10-Formyltetrahydrofolate + 5-Amino-1-(5-Phospho-D-ribosyl)imidazole-4-carboxamide <-> 5-Formamido-1-(5-phospho-D-ribosyl)imidazole-4-carboxamide + 5,6,7,8-Tetrahydrofolate  (cytosol)
   Genes: k141_71_80
   Rhea 22192, 22193; KEGG R04560; MetaNetX MNXR95639

5. IMP cyclohydrolase, EC 2.1.2.3, 3.5.4.10
   H2O + IMP <-> 5-Formamido-1-(5-phospho-D-ribosyl)imidazole-4-carboxamide  (cytosol)
   Genes: k141_71_80
   Rhea 18445, 18446; KEGG R01127; MetaNetX MNXR100783

6. Phosphoribosylglycinamide formyltransferase, EC 2.1.2.2
   10-Formyltetrahydrofolate + N1-(5-Phospho-D-ribosyl)glycinamide <-> N2-Formyl-N1-(5-phospho-D-ribosyl)glycinamide + H+ + 5,6,7,8-Tetrahydrofolate  (cytosol)
   Genes: k141_84_187 or k141_84_206
   Rhea 15053, 15054; KEGG R04325; MetaNetX MNXR99623

7. Phosphoribosylformylglycinamidine synthase, EC 6.3.5.3
   ATP + N2-Formyl-N1-(5-phospho-D-ribosyl)glycinamide + L-Glutamine + H2O -> ADP + 2-(Formamido)-N1-(5-phospho-D-ribosyl)acetamidine + L-Glutamate + 2 H+ + Phosphate  (cytosol)
   Genes: k141_84_204
   Rhea 17129, 17130; MetaNetX MNXR138721

8. Phosphoribosylaminoimidazole synthase, EC 6.3.3.1
   ATP + 2-(Formamido)-N1-(5-phospho-D-ribosyl)acetamidine -> ADP + 5-amino-1-(5-phospho-D-ribosyl)imidazole + H+ + Phosphate  (cytosol)
   Genes: k141_84_187 or k141_84_188
   Rhea 23032, 23033; MetaNetX MNXR138720

9. Phosphoribosylaminoimidazole carboxylase, EC 6.3.4.18
   5-amino-1-(5-phospho-D-ribosyl)imidazole + ATP + Bicarbonate -> 5-phosphoribosyl-5-carboxyaminoimidazole + ADP + H+ + Phosphate  (cytosol)
   Genes: k141_84_180 or k141_84_181
   Rhea 19317, 19318; MetaNetX MNXR95644

10. Phosphoribosylaminoimidazole carboxylase (mutase rxn), EC 5.4.99.18
   5-amino-1-(5-phospho-D-ribosyl)imidazole-4-carboxylate <-> 5-phosphoribosyl-5-carboxyaminoimidazole  (cytosol)
   Genes: k141_84_180
   Rhea 13193, 13194; KEGG R07405; MetaNetX MNXR95645

11. Fumarate dependent DHORD, EC 1.3.98.1
   (S)-Dihydroorotate + Fumarate -> Orotate + Succinate  (cytosol)
   Genes: k141_84_93
   Rhea 30059, 30060; KEGG R01867; MetaNetX MNXR97425

12. Orotate phosphoribosyltransferase, EC 2.4.2.10
   Orotidine 5'-phosphate + Diphosphate <-> Orotate + 5-Phospho-alpha-D-ribose 1-diphosphate  (cytosol)
   Genes: k141_71_76 or k141_79_21
   Rhea 10380, 10381; KEGG R01870; MetaNetX MNXR102231

13. Glutamine phosphoribosyldiphosphate amidotransferase, EC 2.4.2.14
   L-Glutamine + H2O + 5-Phospho-alpha-D-ribose 1-diphosphate -> L-Glutamate + Diphosphate + 5-Phospho-beta-D-ribosylamine  (cytosol)
   Genes: k141_84_189
   Rhea 14905, 14906; KEGG R01072; MetaNetX MNXR100287

14. Phosphoribosylglycinamide synthase, EC 6.3.4.13
   ATP + Glycine + 5-Phospho-beta-D-ribosylamine <-> ADP + N1-(5-Phospho-D-ribosyl)glycinamide + H+ + Phosphate  (cytosol)
   Genes: k141_84_187
   KEGG R04144; MetaNetX MNXR103139

15. GAR transformylase-T, EC 2.1.2.-
   ATP + Formate + N1-(5-Phospho-D-ribosyl)glycinamide -> ADP + N2-Formyl-N1-(5-phospho-D-ribosyl)glycinamide + H+ + Phosphate  (cytosol)
   Genes: k141_84_206
   Rhea 24829, 24830; KEGG R06974; MetaNetX MNXR100042

16. Aspartate carbamoyltransferase, EC 2.1.3.2
   L-Aspartate + Carbamoyl phosphate -> N-Carbamoyl-L-aspartate + H+ + Phosphate  (cytosol)
   Genes: k141_27_15 or k141_79_15 or (k141_79_15 and k141_79_16)
   Rhea 20013, 20014; KEGG R01397; MetaNetX MNXR96080

17. Dihydroorotase, EC 3.5.2.3
   (S)-Dihydroorotate + H2O <-> N-Carbamoyl-L-aspartate + H+  (cytosol)
   Genes: k141_79_15 or k141_79_17
   Rhea 24296, 24297; KEGG R01993; MetaNetX MNXR97428

18. CTP synthase (glutamine), EC 6.3.4.2
   ATP + L-Glutamine + H2O + UTP -> ADP + CTP + L-Glutamate + 2 H+ + Phosphate  (cytosol)
   Genes: k141_26_60
   Rhea 26426, 26427; KEGG R00573; MetaNetX MNXR96945

19. Dihydoorotic acid dehydrogenase (quinone8)
   (S)-Dihydroorotate + Ubiquinone-8 -> Orotate + Ubiquinol-8  (cytosol)
   Genes: k141_79_20 or k141_84_93
   Rhea 28687, 28688; MetaNetX MNXR97418

20. Dihydroorotic acid (menaquinone-8)
   (S)-Dihydroorotate + Menaquinone 8 -> Menaquinol 8 + Orotate  (cytosol)
   Genes: k141_79_20 or k141_84_93 or (k141_79_19 and k141_79_20)
   Rhea 29199, 29200; MetaNetX MNXR97421

21. Dihydoorotic acid dehydrogenase  irreversible, EC 1.3.99.11
   (S)-Dihydroorotate + O2 -> Hydrogen peroxide + Orotate  (cytosol)
   Genes: k141_79_19 and k141_79_20
   Rhea 15441, 15442; MetaNetX MNXR97426

22. IMP dehydrogenase, EC 1.1.1.205
   H2O + IMP + NAD+ -> H+ + NADH + Xanthosine 5'-phosphate  (cytosol)
   Genes: k141_60_25 or k141_71_22 or (k141_60_25 and k141_71_22)
   Rhea 11708, 11709; KEGG R01130; MetaNetX MNXR100830

23. GMP synthase, EC 6.3.5.2
   ATP + Ammonium + Xanthosine 5'-phosphate -> AMP + GMP + 2 H+ + Diphosphate  (cytosol)
   Genes: k141_28_5 or k141_84_8
   Rhea 18301, 18302; KEGG R01230; MetaNetX MNXR100383

24. Guanylate kinase  GMPdATP, EC 2.7.4.8
   DATP + GMP <-> DADP + GDP  (cytosol)
   Genes: k141_27_13
   MetaNetX MNXR100145

25. GMP synthase, EC 6.3.5.2
   ATP + L-Glutamine + H2O + Xanthosine 5'-phosphate -> AMP + L-Glutamate + GMP + 2 H+ + Diphosphate  (cytosol)
   Genes: k141_28_5 or k141_84_8
   Rhea 11680, 11681; KEGG R01231; MetaNetX MNXR100384

26. Orotidine-5'-phosphate decarboxylase, EC 4.1.1.23
   H+ + Orotidine 5'-phosphate -> CO2 + UMP  (cytosol)
   Genes: k141_79_18 or k141_79_21
   Rhea 11596, 11597; KEGG R00965; MetaNetX MNXR102190

27. Phosphoribosylaminoimidazolesuccinocarboxamide synthase, EC 6.3.2.6
   5-amino-1-(5-phospho-D-ribosyl)imidazole-4-carboxylate + L-Aspartate + ATP -> (S)-2-[5-Amino-1-(5-phospho-D-ribosyl)imidazole-4-carboxamido]succinate + ADP + H+ + Phosphate  (cytosol)
   Genes: k141_84_205
   Rhea 22628, 22629; KEGG R04591; MetaNetX MNXR108987

28. YUMP synthetase
   Alpha-D-Ribose 5-phosphate + Uracil <-> H2O + Pseudouridine 5 phosphate  (cytosol)
   Genes: k141_71_83 or k141_72_57 or k141_84_136 or (k141_10_42 and k141_71_83)
   MetaNetX MNXR103310

Genes: k141_27_98, k141_39_22, k141_86_6, k141_71_80, k141_84_180, k141_84_181, k141_27_15, k141_79_15, k141_79_16, k141_26_60, k141_79_20, k141_84_93, k141_79_19, k141_79_17, k141_84_187, k141_84_206, k141_27_13, k141_84_189, k141_28_5, k141_84_8, k141_60_25, k141_71_22, k141_79_18, k141_79_21, k141_71_76, k141_84_188, k141_84_205, k141_84_204, k141_71_83, k141_72_57, k141_84_136, k141_10_42